2'-deoxy-alpha-D-ribose 1-phosphate degradation in an organism or community that the file does not name
Subsystem of bin_026 (David-Lee86/min-com-choc), a genome-scale metabolic model of an organism or community that the file does not name. It holds 3 reactions and 18 genes.

- 2-deoxy-α-D-ribose 1-phosphate => 2-deoxy-D-ribose 5-phosphate in the cytosol. D-deoxyribose 1,5-phosphomutase, encoded by (bin_026_contig340_1914_2381_+) or (bin_026_contig340_2389_2757_+).
- 2-deoxy-D-ribose 5-phosphate => D-glyceraldehyde 3-phosphate + acetaldehyde in the cytosol. 2-deoxy-D-ribose-5-phosphate acetaldehyde-lyase, encoded by (bin_026_contig42_1_171_-) or (bin_026_contig300_3649_4317_+) or (bin_026_contig340_1_264_+).
- acetaldehyde + CoA + NAD+ <=> acetyl-CoA + NADH + H+ in the cytosol. acetaldehyde:NAD+ oxidoreductase (CoA-acetylating), encoded by (bin_026_contig328_6109_6759_+) or (bin_026_contig328_6839_7630_+) or (bin_026_contig179_3149_3298_+) or (bin_026_contig95_7803_9128_+) or (bin_026_contig179_1774_1998_+) or (bin_026_contig95_7382_7639_+) or (bin_026_contig179_2586_3047_+) or (bin_026_contig179_3340_3645_+) or (bin_026_contig179_1279_1431_+) or (bin_026_contig95_6493_7458_+) or (bin_026_contig463_5358_5522_+) or (bin_026_contig328_5096_5860_+) or (bin_026_contig463_6426_6581_+).